One subsystem of Achromobacter xylosoxidans GCA_036035015.1 (cristalzucsd/Achromobacter_xylosoxidans), a genome-scale metabolic model of Achromobacter xylosoxidans: 170 reactions and 155 genes.
The model file names no subsystems; reactions are grouped by the subsystem or pathway that their identifiers have in BiGG, VMH, KEGG or MetaCyc, so a group may be only a fragment of its pathway.

1. Phosphopentomutase, EC 5.4.2.7, 5.4.2.2
   Alpha-D-Ribose 1-phosphate <-> Alpha-D-Ribose 5-phosphate  (cytoplasm)
   Genes: G_MEC6410412__46__1 or G_MEC6409466__46__1

2. Ribose 5-phosphate phosphatase
   Alpha-D-Ribose 5-phosphate + H2O -> D-Ribose + Phosphate  (cytoplasm)
   Genes: G_MEC6411320__46__1

3. Ribokinase, EC 2.7.1.15
   D-Ribose + ATP -> Alpha-D-Ribose 5-phosphate + H+ + ADP  (cytoplasm)
   Genes: G_MEC6412969__46__1

4. Arabinose-5-phosphate isomerase, EC 5.3.1.13
   D-Ribulose 5-phosphate <-> D-Arabinose 5-phosphate  (cytoplasm)
   Genes: G_MEC6409067__46__1

5. Aldehyde dehydrogenase (acetaldehyde, NADP), EC 1.2.1.4, 1.2.1.-, 1.2.1.5
   NADP+ + H2O + Acetaldehyde -> Acetate + 2 H+ + NADPH  (cytoplasm)
   Genes: G_MEC6408317__46__1 or G_MEC6409534__46__1 or G_MEC6411766__46__1 or G_MEC6408779__46__1

6. L-rhamnose isomerase, EC 5.3.1.14
   L-Rhamnose <-> L-Rhamnulose  (cytoplasm)

7. Rhamnulokinase, EC 2.7.1.5
   ATP + L-Rhamnulose -> H+ + ADP + L-Rhamnulose 1-phosphate  (cytoplasm)

8. Rhamnulose-1-phosphate aldolase, EC 4.1.2.19
   L-Rhamnulose 1-phosphate <-> Dihydroxyacetone phosphate + L-Lactaldehyde  (cytoplasm)
   Genes: G_MEC6410648__46__1

9. Tagatose-bisphosphate aldolase, EC 4.1.2.40
   D-Tagatose 1,6-biphosphate <-> Dihydroxyacetone phosphate + Glyceraldehyde 3-phosphate  (cytoplasm)
   Genes: G_MEC6409938__46__1

10. L-fuculose 1-phosphate aldolase, EC 4.1.2.17
   L-Fuculose 1-phosphate <-> Dihydroxyacetone phosphate + L-Lactaldehyde  (cytoplasm)
   Genes: G_MEC6409144__46__1

11. Alkaline phosphatase, EC 3.1.3.2, 3.1.3.1
   Dihydroxyacetone phosphate + H2O -> Phosphate + Dihydroxyacetone  (cytoplasm)
   Genes: G_MEC6410358__46__1

12. Dihydroxyacetone phosphotransferase, EC 2.7.1.121
   Phosphoenolpyruvate + Dihydroxyacetone -> Dihydroxyacetone phosphate + Pyruvate  (cytoplasm)
   Genes: G_MEC6413460__46__1

13. Glycerol-3-phosphate dehydrogenase (NADP), EC 1.1.1.94
   Glycerol 3-phosphate + NADP+ <-> Dihydroxyacetone phosphate + H+ + NADPH  (cytoplasm)
   Genes: G_MEC6409112__46__1

14. Methylisocitrate lyase, EC 4.1.3.30
   Methylisocitrate <-> Succinate + Pyruvate  (cytoplasm)
   Genes: G_MEC6412494__46__1 or G_MEC6412494__46__1

15. 2-dehydro-3-deoxy-D-arabinonate Aldolase
   2-dehydro-3-deoxy-D-arabinonate <-> Pyruvate + Glycolaldehyde  (cytoplasm)
   Genes: G_MEC6410281__46__1

16. 2-keto-3-deoxy-L-rhamnonate aldolase
   2-dehydro-3-deoxy-L-rhamnonate <-> L-Lactaldehyde + Pyruvate  (cytoplasm)
   Genes: G_MEC6410819__46__1

17. Lacaldehyde reductase (S-propane-1,2-diol forming), EC 1.1.1.77
   H+ + L-Lactaldehyde + NADH <-> NAD+ + (S)-Propane-1,2-diol  (cytoplasm)
   Genes: G_MEC6408779__46__1

18. Lactaldehyde dehydrogenase, EC 1.2.1.22
   NAD+ + L-Lactaldehyde + H2O -> 2 H+ + L-Lactate + NADH  (cytoplasm)
   Genes: G_MEC6410183__46__1 or G_MEC6408370__46__1 or G_MEC6408370__46__1 or G_MEC6408370__46__1 or G_MEC6412366__46__1 or G_MEC6413474__46__1 or G_MEC6409334__46__1 or G_MEC6408778__46__1

19. Lacaldehyde reductase (S-propane-1,2-diol forming)
   H+ + L-Lactaldehyde + NADPH -> NADP+ + (S)-Propane-1,2-diol  (cytoplasm)
   Genes: G_MEC6409975__46__1 or G_MEC6411802__46__1

20. 2-dehydro-3-deoxy-6-phosphogalactonate aldolase, EC 4.1.2.21, 4.1.2.55
   2-Dehydro-3-deoxy-D-galactonate 6-phosphate <-> Glyceraldehyde 3-phosphate + Pyruvate  (cytoplasm)
   Genes: G_MEC6409323__46__1

21. Glyceraldehyde-3-phosphate phosphatase
   Glyceraldehyde 3-phosphate + H2O -> D-Glyceraldehyde + Phosphate  (cytoplasm)
   Genes: G_MEC6411320__46__1

22. Alcohol dehydrogenase (glycerol), EC 1.1.1.72, 1.1.1.21
   D-Glyceraldehyde + H+ + NADH <-> NAD+ + Glycerol  (cytoplasm)
   Genes: G_MEC6409975__46__1

23. Glycerol kinase, EC 2.7.1.30
   ATP + Glycerol -> H+ + Glycerol 3-phosphate + ADP  (cytoplasm)
   Genes: G_MEC6408180__46__1 or G_MEC6410924__46__1

24. Glycerol-3-phosphatase, EC 3.1.3.2, 3.1.3.21
   Glycerol 3-phosphate + H2O -> Phosphate + Glycerol  (cytoplasm)
   Genes: G_MEC6410358__46__1

25. Glycerol dehydrogenase, EC 1.1.1.6
   NAD+ + Glycerol -> H+ + Dihydroxyacetone + NADH  (cytoplasm)
   Genes: G_MEC6410471__46__1

26. Propanoyl-CoA: succinate CoA-transferase, EC 2.8.3.1
   Propanoyl-CoA + Succinate -> Propionate (n-C3:0) + Succinyl-CoA  (cytoplasm)
   Genes: G_MEC6410070__46__1

27. Acetate-CoA ligase (ADP-forming), EC 6.2.1.13
   ATP + Propionate (n-C3:0) + CoA -> ADP + Phosphate + Propanoyl-CoA  (cytoplasm)
   Genes: G_MEC6412534__46__1 or G_MEC6412537__46__1

28. Phosphate acetyltransferase, EC 2.3.1.8, 2.3.1.222
   Phosphate + Propanoyl-CoA -> Propanoyl phosphate + CoA  (cytoplasm)
   Genes: G_MEC6411416__46__1 or G_MEC6409896__46__1

29. Propionate kinase, EC 2.7.2.15
   Propanoyl phosphate + ADP <-> ATP + Propionate (n-C3:0)  (cytoplasm)
   Genes: G_MEC6409895__46__1

30. Propanoyl-CoA:NADP+ 2-oxidoreductase, EC 1.3.1.-, 1.3.1.84
   Propanoyl-CoA + NADP+ <-> H+ + NADPH + Propenoyl-CoA  (cytoplasm)
   Genes: G_MEC6409975__46__1

31. 2-methylcitrate synthase, EC 2.3.3.5
   Propanoyl-CoA + H2O + Oxaloacetate -> H+ + 2-Methylcitrate + CoA  (cytoplasm)
   Genes: G_MEC6412495__46__1

32. 2-methylcitrate dehydratase, EC 4.2.1.79
   2-Methylcitrate -> Cis-2-Methylaconitate + H2O  (cytoplasm)
   Genes: G_MEC6412496__46__1

33. 2-methylisocitrate dehydratase, EC 4.2.1.99
   Cis-2-Methylaconitate + H2O <-> Methylisocitrate  (cytoplasm)
   Genes: G_MEC6412496__46__1 or G_MEC6409369__46__1 or G_MEC6409369__46__1

34. D-mannonate hydrolyase, EC 4.2.1.8
   D-Mannonate -> 2-Dehydro-3-deoxy-D-gluconate + H2O  (cytoplasm)
   Genes: G_MEC6408212__46__1

35. 2-dehydro-3-deoxygluconokinase, EC 2.7.1.45, 2.7.1.178
   2-Dehydro-3-deoxy-D-gluconate + ATP -> H+ + ADP + 2-Dehydro-3-deoxy-D-gluconate 6-phosphate  (cytoplasm)
   Genes: G_MEC6412906__46__1

36. Phosphomannomutase, EC 5.4.2.8
   D-Mannose 1-phosphate <-> D-Mannose 6-phosphate  (cytoplasm)
   Genes: G_MEC6410412__46__1 or G_MEC6409466__46__1

37. Mannose-6-phosphate isomerase, EC 5.3.1.8
   D-Mannose 6-phosphate <-> D-Fructose 6-phosphate  (cytoplasm)
   Genes: G_MEC6413431__46__1 or G_MEC6410407__46__1

38. Sorbitol-6-phosphate dehydrogenase, EC 1.1.1.140
   NAD+ + D-Sorbitol 6-phosphate <-> H+ + D-Fructose 6-phosphate + NADH  (cytoplasm)
   Genes: G_MEC6410468__46__1

39. Allulose 6-phosphate epimerase, EC 5.1.3.-
   Allulose 6-phosphate <-> D-Fructose 6-phosphate  (cytoplasm)
   Genes: G_MEC6408363__46__1

40. D-fructose 6-phosphate phosphatase
   H2O + D-Fructose 6-phosphate -> D-Fructose + Phosphate  (cytoplasm)
   Genes: G_MEC6411320__46__1

41. Xylose isomerase, EC 5.3.1.5
   D-Glucose <-> D-Fructose  (cytoplasm)

42. Hexokinase (D-fructose:ATP), EC 2.7.1.1, 2.7.1.4
   D-Fructose + ATP -> H+ + ADP + D-Fructose 6-phosphate  (cytoplasm)

43. Mannose 6-phosphate phosphatase
   H2O + D-Mannose 6-phosphate -> Phosphate + D-Mannose  (cytoplasm)
   Genes: G_MEC6411320__46__1

44. UDPglucose 4-epimerase, EC 5.1.3.2
   UDPglucose <-> UDPgalactose  (cytoplasm)
   Genes: G_MEC6410414__46__1 or G_MEC6409476__46__1 or G_MEC6409335__46__1 or G_MEC6408912__46__1

45. Phosphoglycolate phosphatase, EC 3.1.3.18
   2-Phosphoglycolate + H2O -> Glycolate + Phosphate  (cytoplasm)
   Genes: G_MEC6408364__46__1

46. Glycolate oxidase
   Glycolate + 2-Demethylmenaquinone 8 -> Glyoxylate + 2-Demethylmenaquinol 8  (cytoplasm)
   Genes: G_MEC6412236__46__1 and G_MEC6412238__46__1 and G_MEC6412237__46__1

47. Glycolate oxidase
   Glycolate + Ubiquinone-8 -> Glyoxylate + Ubiquinol-8  (cytoplasm)
   Genes: G_MEC6412236__46__1 and G_MEC6412238__46__1 and G_MEC6412237__46__1

48. Adenosine hydrolase, EC 3.2.2.8, 3.2.2.7, 3.2.2.1
   Adenosine + H2O -> D-Ribose + Adenine  (cytoplasm)
   Genes: G_MEC6409218__46__1

49. Phosphoglucomutase, EC 5.4.2.2, 5.4.2.8, 5.4.2.5
   D-Glucose 1-phosphate <-> D-Glucose 6-phosphate  (cytoplasm)
   Genes: G_MEC6410412__46__1 or G_MEC6409466__46__1

50. Fructose-1-phosphate kinase, EC 2.7.1.56
   D-Fructose 1-phosphate + ATP -> H+ + ADP + D-Fructose 1,6-bisphosphate  (cytoplasm)

51. Trehalose-phosphatase, EC 3.1.3.12
   H2O + Alpha,alpha'-Trehalose 6-phosphate -> Phosphate + Trehalose  (cytoplasm)
   Genes: G_MEC6409895__46__1

52. 2,5-diketo-D-gluconate reductase
   H+ + 2,5-diketo-D-gluconate + NADPH -> 2-Dehydro-L-gulonate + NADP+  (cytoplasm)
   Genes: G_MEC6409647__46__1 or G_MEC6413416__46__1

53. 2-Dehydro-L-gulonate reductase to gluconate (NADPH)
   H+ + 2-Dehydro-L-gulonate + NADPH -> D-Gluconate + NADP+  (cytoplasm)
   Genes: G_MEC6411152__46__1

54. Gluconokinase, EC 2.7.1.12
   ATP + D-Gluconate -> H+ + ADP + 6-Phospho-D-gluconate  (cytoplasm)

55. Phosphogluconate phosphatase
   6-Phospho-D-gluconate + H2O -> Phosphate + D-Gluconate  (cytoplasm)
   Genes: G_MEC6409712__46__1

56. 5-keto-D-gluconate 5-reductase
   NAD+ + D-Gluconate <-> H+ + 5-Dehydro-D-gluconate + NADH  (cytoplasm)
   Genes: G_MEC6408667__46__1 or G_MEC6412738__46__1

57. 5-dehydro-D-gluconate reductase, EC 1.1.1.69
   H+ + 5-Dehydro-D-gluconate + NADPH -> D-Gluconate + NADP+  (cytoplasm)
   Genes: G_MEC6408667__46__1

58. L-indonate 5-dehydrogenase (NADP), EC 1.1.1.264
   H+ + 5-Dehydro-D-gluconate + NADPH -> L-Idonate + NADP+  (cytoplasm)
   Genes: G_MEC6408216__46__1

59. L-idonate 5-dehydrogenase, EC 1.1.1.264, 1.1.1.366
   H+ + 5-Dehydro-D-gluconate + NADH <-> L-Idonate + NAD+  (cytoplasm)
   Genes: G_MEC6408216__46__1

60. 2-Dehydro-L-gulonate reductase to gluconate (NADH)
   H+ + 2-Dehydro-L-gulonate + NADH -> NAD+ + D-Gluconate  (cytoplasm)
   Genes: G_MEC6411152__46__1

61. 2-dehydro-L-gulonate reductase (NADPH)
   H+ + 2-Dehydro-L-gulonate + NADPH -> L-Idonate + NADP+  (cytoplasm)
   Genes: G_MEC6411152__46__1

62. 2-dehydro-L-gulonate reductase (NADH)
   H+ + 2-Dehydro-L-gulonate + NADH -> L-Idonate + NAD+  (cytoplasm)
   Genes: G_MEC6411152__46__1

63. L-arabinose isomerase, EC 5.3.1.4, 5.3.1.5
   L-Arabinose <-> L-Ribulose  (cytoplasm)

64. L-ribulokinase (L-ribulose), EC 2.7.1.16
   ATP + L-Ribulose -> H+ + ADP + L-Ribulose 5-phosphate  (cytoplasm)

65. L-ribulose-phosphate 4-epimerase, EC 5.1.3.4
   L-Ribulose 5-phosphate <-> D-Xylulose 5-phosphate  (cytoplasm)
   Genes: G_MEC6413252__46__1

66. L-ascorbate 6-phosphate lactonase, EC 3.1.1.-
   L-ascorbate-6-phosphate + H2O -> 3-keto-L-gulonate-6-phosphate + H+  (cytoplasm)

67. 3-keto-L-gulonate 6-phosphate decarboxylase, EC 4.1.1.85
   3-keto-L-gulonate-6-phosphate + H+ -> L-Xylulose 5-phosphate + CO2  (cytoplasm)

68. L-xylulose 5-phosphate 3-epimerase, EC 5.-.-.-, 5.1.3.22
   L-Xylulose 5-phosphate -> L-Ribulose 5-phosphate  (cytoplasm)

69. 2-hydroxy-6-ketonona-2,4-dienedioic acid hydrolase, EC 3.7.1.14
   H2O + 2-Hydroxy-6-oxonona-2,4-diene-1,9-dioate -> H+ + Succinate + 2-Oxopent-4-enoate  (cytoplasm)
   Genes: G_MEC6409196__46__1

70. 2-oxopent-4-enoate hydratase, EC 4.2.1.80
   H2O + 2-Oxopent-4-enoate -> 4-Hydroxy-2-oxopentanoate  (cytoplasm)
   Genes: G_MEC6411670__46__1 or G_MEC6410820__46__1

71. 2-O-alpha-mannosyl-6-phosphate-D-glycerate hydrolase, EC 3.2.1.170
   2(alpha-D-Mannosyl-6-phosphate)-D-glycerate + H2O -> (R)-Glycerate + D-Mannose 6-phosphate  (cytoplasm)
   Genes: G_MEC6409514__46__1

72. Tartronate semialdehyde reductase, EC 1.1.1.60
   H+ + 2-Hydroxy-3-oxopropanoate + NADH <-> NAD+ + (R)-Glycerate  (cytoplasm)
   Genes: G_MEC6407923__46__1

73. N-acetylmannosamine 6-phosphate epimerase, EC 5.1.3.9
   N-Acetyl-D-mannosamine 6-phosphate <-> N-Acetyl-D-glucosamine 6-phosphate  (cytoplasm)
   Genes: G_MEC6408298__46__1

74. N-acetylglucosamine-6-phosphate deacetylase, EC 3.5.1.25
   N-Acetyl-D-glucosamine 6-phosphate + H2O -> Acetate + D-Glucosamine 6-phosphate  (cytoplasm)

75. Glucosamine-6-phosphate deaminase, EC 3.5.99.6
   H2O + D-Glucosamine 6-phosphate -> Ammonium + D-Fructose 6-phosphate  (cytoplasm)

76. Taurine dioxygenase, EC 1.14.11.17
   2-Oxoglutarate + O2 + Taurine -> H+ + Sulfite + Aminoacetaldehyde + Succinate + CO2  (cytoplasm)
   Genes: G_MEC6408743__46__1

77. N-Acetylneuraminate lyase, EC 4.1.3.3
   N-Acetylneuraminate -> N-Acetyl-D-mannosamine + Pyruvate  (cytoplasm)
   Genes: G_MEC6410281__46__1

78. Malate decarboxylating oxidoreductase (decarboxylating), EC 1.1.1.83
   NAD+ + D-Malate -> Pyruvate + NADH + CO2  (cytoplasm)
   Genes: G_MEC6413740__46__1

79. Ribose 1-phosphokinase
   Alpha-D-Ribose 1-phosphate + ATP -> H+ + D-Ribose 1,5-bisphosphate + ADP  (cytoplasm)

80. Ribose-1,5-bisphosphokinase, EC 2.7.4.23
   D-Ribose 1,5-bisphosphate + ATP -> ADP + 5-Phospho-alpha-D-ribose 1-diphosphate  (cytoplasm)
   Genes: G_MEC6409924__46__1

81. 3-keto-L-gulonate kinase, EC 2.7.1.53
   ATP + 3-Dehydro-L-gulonate -> 3-keto-L-gulonate-6-phosphate + H+ + ADP  (cytoplasm)
   Genes: G_MEC6408180__46__1

82. Allose kinase, EC 2.7.1.55
   D-Allose + ATP -> H+ + ADP + D-Allose 6-phosphate  (cytoplasm)
   Genes: G_MEC6413022__46__1

83. Allose 6-phosphate isomerase, EC 5.3.1.6
   D-Allose 6-phosphate <-> Allulose 6-phosphate  (cytoplasm)
   Genes: G_MEC6412141__46__1

84. Glycerol 2-phosphate phosphatase (periplasmic), EC 3.1.3.19
   H2O + Glycerol 2-phosphate -> Glycerol + Phosphate  (periplasm)
   Genes: G_MEC6412321__46__1

85. Aldehyde dehydrogenase (propanal, NADP)
   NADP+ + H2O + Propanal -> 2 H+ + Propionate (n-C3:0) + NADPH  (cytoplasm)
   Genes: G_MEC6409534__46__1 or G_MEC6408370__46__1 or G_MEC6408370__46__1 or G_MEC6408370__46__1 or G_MEC6412366__46__1 or G_MEC6413474__46__1 or G_MEC6413194__46__1 or G_MEC6409334__46__1 or G_MEC6408778__46__1

86. 2-Oxobutanoate formate lyase, EC 2.3.1.54
   2-Oxobutanoate + CoA -> Propanoyl-CoA + Formate  (cytoplasm)

87. Formyl-CoA Transferase, EC 2.8.3.16
   Oxalate + Formyl-CoA(4-) <-> Oxalyl-CoA + Formate  (cytoplasm)
   Genes: G_MEC6408295__46__1

88. Oxalyl-CoA decarboxylase, EC 4.1.1.8
   H+ + Oxalyl-CoA -> Formyl-CoA(4-) + CO2  (cytoplasm)
   Genes: G_MEC6413058__46__1

89. 6-phospho-beta-glucosidase
   6-Phospho-beta-D-glucosyl-(1,4)-D-glucose + H2O -> D-Glucose + D-Glucose 6-phosphate  (cytoplasm)

90. D-glucose O-acetyltransferase, EC 2.3.1.79
   Acetyl-CoA + D-Glucose <-> 6-Acetyl-D-glucose + CoA  (cytoplasm)
   Genes: G_MEC6411979__46__1

91. L-galactonate oxidoreductase, EC 1.1.1.
   NAD+ + L-Galactonate -> H+ + D-Tagaturonate + NADH  (cytoplasm)
   Genes: G_MEC6409975__46__1 or G_MEC6408216__46__1 or G_MEC6411802__46__1

92. L-xylulokinase, EC 2.7.1.53
   ATP + L-Xylulose -> H+ + L-Xylulose 5-phosphate + ADP  (cytoplasm)
   Genes: G_MEC6408180__46__1

93. 3,5-cyclic-nucleotide phosphodiesterase
   Cyclic diguanosine monophosphate + H2O -> H+ + 5-Phosphoguanylyl(3->5)guanosine  (cytoplasm)
   Genes: G_MEC6409410__46__1 or G_MEC6413273__46__1 or G_MEC6409700__46__1 or G_MEC6408143__46__1

94. D-xylonate dehydratase
   D-Xylonate <-> H2O + 2-dehydro-3-deoxy-D-arabinonate  (cytoplasm)
   Genes: G_MEC6407915__46__1

95. 1-O-Methyl-Beta-D-glucuronidase
   1-O-methyl-Beta-D-glucuronate + H2O -> D-Glucuronate + Methanol  (cytoplasm)

96. Glucuronate isomerase (D-glucuronate), EC 5.3.1.12
   D-Glucuronate <-> D-Fructuronate  (cytoplasm)

97. Mannonate oxidoreductase, EC 1.1.1.57
   NAD+ + D-Mannonate <-> H+ + D-Fructuronate + NADH  (cytoplasm)
   Genes: G_MEC6408211__46__1 or G_MEC6409524__46__1

98. Myo-Inositol:oxygen oxidoreductase, EC 1.13.99.1
   O2 + Myo-Inositol <-> H+ + D-Glucuronate + H2O  (cytoplasm)

99. Glycerol-2-phosphate phosphatase, EC 3.1.3.19
   Glycerol 2-phosphate + H2O -> Phosphate + Glycerol  (cytoplasm)
   Genes: G_MEC6410319__46__1

100. 7-?-hydroxysteroid dehydrogenase
   NAD+ + Cholate c -> H+ + 3?,12?-dihydroxy-7-oxo-5?-cholan-24-oate + NADH  (cytoplasm)
   Genes: G_MEC6409219__46__1

101. Chito-oligosaccharide mono-deacetylase
   Diacetylchitobiose-6-phosphate + H2O -> Acetate + N-monoacetylchitobiose 6'-phosphate  (cytoplasm)
   Genes: G_MEC6412478__46__1 or G_MEC6408965__46__1

102. NADPH-dependent curcumin reductase
   H+ + Curcumin + NADPH -> NADP+ + Dihydrocurcumin  (cytoplasm)
   Genes: G_MEC6411992__46__1

103. NADPH-dependent dihydrocurcumin reductase
   H+ + NADPH + Dihydrocurcumin -> NADP+ + Tetrahydrocurcumin  (cytoplasm)
   Genes: G_MEC6411992__46__1

104. 3-Methylbutanoyl-CoA:(acceptor) 2,3-oxidoreductase, EC 1.3.8.4, 1.3.8.7, 1.3.99.10
   FAD + Isovaleryl-CoA -> FADH2 + 3-Methylbut-2-enoyl-CoA  (cytoplasm)
   Genes: G_MEC6408607__46__1

105. 2-hydroxy-6-ketononotrienedioate hydrolase, EC 3.7.1.14
   H2O + 2-hydroxy-6-ketononatrienedioate -> H+ + Fumarate + 2-Oxopent-4-enoate  (cytoplasm)

106. 2-hydroxyethyldisulfide reductase
   2 Reduced glutathione + 2-hydroxyethyldisulfide -> 2 Mercaptoethanol + Oxidized glutathione  (cytoplasm)
   Genes: G_MEC6412024__46__1

107. 3-phosphohydroxypyruvate phosphatase
   H2O + 3-Phosphohydroxypyruvate -> Phosphate + Hydroxypyruvate  (cytoplasm)
   Genes: G_MEC6412377__46__1

108. Hydroxypyruvate reductase (NADPH), EC 1.1.1.79, 1.1.1.81
   H+ + Hydroxypyruvate + NADPH -> NADP+ + (R)-Glycerate  (cytoplasm)
   Genes: G_MEC6408707__46__1 or G_MEC6408358__46__1 or G_MEC6408262__46__1 or G_MEC6408241__46__1 or G_MEC6407926__46__1 or G_MEC6413319__46__1 or G_MEC6411758__46__1 or G_MEC6411152__46__1 or G_MEC6410830__46__1 or G_MEC6410771__46__1

109. Hydroxypyruvate reductase (NADH), EC 1.1.1.26, 1.1.1.29, 1.1.1.81
   H+ + Hydroxypyruvate + NADH -> NAD+ + (R)-Glycerate  (cytoplasm)
   Genes: G_MEC6408707__46__1 or G_MEC6408358__46__1 or G_MEC6408262__46__1 or G_MEC6408241__46__1 or G_MEC6407926__46__1 or G_MEC6413319__46__1 or G_MEC6411758__46__1 or G_MEC6411152__46__1 or G_MEC6410830__46__1 or G_MEC6410771__46__1

110. Hydroxypyruvate isomerase, EC 5.3.1.22
   Hydroxypyruvate <-> 2-Hydroxy-3-oxopropanoate  (cytoplasm)
   Genes: G_MEC6409154__46__1 or G_MEC6409154__46__1

111. 2-hydroxycyclohepta-1,4,6-triene-1-carboxyl-CoA thioesterase
   2-hydroxycyclohepta-1,4,6-triene-1-carboxyl-CoA + H2O -> 2-hydroxycyclohepta-1,4,6-triene-1-carboxylate + CoA  (cytoplasm)
   Genes: G_MEC6412505__46__1

112. 1,3-propanediol dehydrogenase
   H+ + 3-Hydroxypropanal + NADPH <-> 1,3-Propanediol + NADP+  (cytoplasm)
   Genes: G_MEC6410342__46__1 or G_MEC6410172__46__1

113. Galactonate dehydratase, EC 4.2.1.140, 4.2.1.6
   D-Galactonate -> H2O + 2-Dehydro-3-deoxy-D-galactonate  (cytoplasm)
   Genes: G_MEC6409322__46__1

114. 2-dehydro-3-deoxygalactonokinase, EC 2.7.1.58, 2.7.1.178
   ATP + 2-Dehydro-3-deoxy-D-galactonate -> H+ + ADP + 2-Dehydro-3-deoxy-D-galactonate 6-phosphate  (cytoplasm)
   Genes: G_MEC6409324__46__1

115. 2 deoxyglucose 6 phosphatase, EC 3.1.3.68
   2 Deoxy D glucose 6 phosphate + H2O -> Phosphate + 2 Deoxy D glucose  (cytoplasm)
   Genes: G_MEC6411320__46__1

116. Erythrose-4-phosphate phosphatase
   D-Erythrose 4-phosphate + H2O -> Phosphate + D-erythrose  (cytoplasm)
   Genes: G_MEC6411320__46__1

117. Ribulose-5-Phosphate Phosphatase
   D-Ribulose 5-phosphate + H2O -> D-Ribulose + Phosphate  (cytoplasm)
   Genes: G_MEC6411320__46__1

118. D-fructose 1-phosphate phosphatase
   D-Fructose 1-phosphate + H2O -> D-Fructose + Phosphate  (cytoplasm)
   Genes: G_MEC6411320__46__1

119. 3-sulfolactaldehyde reductase
   Sulpholactaldehyde + H+ + NADH -> NAD+ + 2,3-Dihydroxypropane-1-sulfonate  (cytoplasm)
   Genes: G_MEC6412044__46__1

120. Hydroxyphenylacetyl-CoA thioesterase
   3,4-dihydroxyphenylacetyl-CoA + H2O -> H+ + 3-4-Dihydroxyphenylacetate + CoA  (cytoplasm)
   Genes: G_MEC6412364__46__1

121. ?-D-ribose 1-methylphosphonate 5-triphosphate synthase
   Methylphosphonic acid + ATP -> ?-D-ribose-1-methylphosphonate-5-triphosphate + Adenine  (cytoplasm)
   Genes: G_MEC6409930__46__1

122. RPnTP hydrolase
   ?-D-ribose-1-methylphosphonate-5-triphosphate + H2O -> H+ + ?-D-ribose-1-methylphosphonate 5-phosphate + Diphosphate  (cytoplasm)
   Genes: G_MEC6409934__46__1

123. Carbon-phosphorous lyase
   ?-D-ribose-1-methylphosphonate 5-phosphate -> 5-phospho-?-D-ribose 1,2-cyclic phosphate + Methane  (cytoplasm)
   Genes: G_MEC6409931__46__1

124. L-rhamnonate dehydratase
   L-rhamnonate <-> 2-dehydro-3-deoxy-L-rhamnonate + H2O  (cytoplasm)
   Genes: G_MEC6410180__46__1

125. UDP-D-glucuronate pyrophosphohydrolase (periplasm)
   H2O + UDP-D-glucuronate -> 2 H+ + D-Glucuronate 1-phosphate + UMP  (periplasm)
   Genes: G_MEC6408439__46__1

126. UDP-N-acetyl-D-galactosamine pyrophosphohydrolase (periplasm), EC 3.6.1.45
   H2O + UDP-N-acetyl-D-galactosamine -> 2 H+ + N-Acetyl-D-galactosamine 1-phosphate + UMP  (periplasm)
   Genes: G_MEC6408439__46__1

127. UDP-N-acetyl-D-glucosamine pyrophosphohydrolase (periplasm), EC 3.6.1.45
   H2O + UDP-N-acetyl-D-glucosamine -> 2 H+ + N-Acetyl-D-glucosamine 1-phosphate + UMP  (periplasm)
   Genes: G_MEC6408439__46__1

128. UDPgalactose pyrophosphohydrolase, EC 3.6.1.45
   H2O + UDPgalactose -> Alpha-D-Galactose 1-phosphate + 2 H+ + UMP  (periplasm)
   Genes: G_MEC6408439__46__1

129. D(-)-tartrate dehydratase, EC 4.2.1.81
   D-tartrate -> H2O + Oxaloacetate  (cytoplasm)
   Genes: G_MEC6412990__46__1

130. 3-(3-hydroxy-phenyl)propionate hydroxylase, EC 1.14.13.127
   H+ + O2 + 3-(3-hydroxy-phenyl)propionate + NADH -> 3-(2,3-Dihydroxyphenyl)propanoate + NAD+ + H2O  (cytoplasm)
   Genes: G_MEC6413010__46__1

131. 3-hydroxycinnamate hydroxylase, EC 1.14.13.127
   H+ + O2 + 3-hydroxycinnamic acid + NADH -> 2,3-dihydroxicinnamic acid + NAD+ + H2O  (cytoplasm)
   Genes: G_MEC6413010__46__1

132. 3-Hydroxypropanal Dehydrogenase
   NAD+ + 3-Hydroxypropanal + H2O -> 2 H+ + NADH + 3-Hydroxypropanoate  (cytoplasm)
   Genes: G_MEC6413474__46__1

133. Phenylhydantoinase
   Phenylhydantoin + H2O -> Phenylureidoacetic acid  (cytoplasm)
   Genes: G_MEC6409377__46__1

134. Aldehyde dehydrogenase (phenylacetaldehyde, NAD), EC 1.2.1.5, 1.2.1.39
   NAD+ + Phenylacetaldehyde + H2O <-> 2 H+ + Phenylacetic acid + NADH  (cytoplasm)
   Genes: G_MEC6413731__46__1

135. Phenylacetate-CoA ligase, EC 6.2.1.30
   Phenylacetic acid + ATP + CoA -> Phenylacetyl-CoA + Diphosphate + AMP  (cytoplasm)
   Genes: G_MEC6412363__46__1

136. Ring 1,2-phenylacetyl-CoA epoxidase (NADPH)
   H+ + Phenylacetyl-CoA + O2 + NADPH -> NADP+ + H2O + Ring 1,2-epoxyphenylacetyl-CoA  (cytoplasm)
   Genes: G_MEC6412371__46__1

137. Ring 1,2-epoxyphenylacetyl-CoA isomerase (oxepin-CoA forming)
   Ring 1,2-epoxyphenylacetyl-CoA <-> 2-oxepin-2(3H)-ylideneacetyl-CoA  (cytoplasm)
   Genes: G_MEC6412365__46__1

138. Oxepin-CoA hydrolase/ 3-oxo-5,6-dehydrosuberyl-CoA semialdehyde dehydrogenase (NADP+)
   NADP+ + 2 H2O + 2-oxepin-2(3H)-ylideneacetyl-CoA -> 2 H+ + 3-oxo-5,6-dehydrosuberyl-CoA + NADPH  (cytoplasm)
   Genes: G_MEC6410418__46__1

139. 3-oxo-5,6-dehydrosuberyl-CoA thiolase, EC 2.3.1.223
   3-oxo-5,6-dehydrosuberyl-CoA + CoA -> Acetyl-CoA + 2,3-dehydroadipyl-CoA  (cytoplasm)
   Genes: G_MEC6412365__46__1 and G_MEC6410856__46__1

140. 2,3-dehydroadipyl-CoA hydratase, EC 4.2.1.17
   H2O + 2,3-dehydroadipyl-CoA <-> (3S)-3-Hydroxyadipyl-CoA  (cytoplasm)
   Genes: G_MEC6408300__46__1 or G_MEC6408299__46__1 or G_MEC6408140__46__1 or G_MEC6412991__46__1 or G_MEC6412974__46__1 or G_MEC6413266__46__1 or G_MEC6411740__46__1 or G_MEC6411253__46__1 or G_MEC6411104__46__1 or G_MEC6410968__46__1 or G_MEC6410390__46__1 or G_MEC6410373__46__1 or G_MEC6409978__46__1

141. 3-hydroxyadipyl-CoA dehydrogenase (NAD+), EC 1.1.1.35, 1.1.1.157
   NAD+ + (3S)-3-Hydroxyadipyl-CoA <-> H+ + 3-Oxoadipyl-CoA + NADH  (cytoplasm)
   Genes: G_MEC6410469__46__1 or G_MEC6409204__46__1 or G_MEC6413278__46__1 or G_MEC6410388__46__1 or G_MEC6410078__46__1

142. Acetyl-CoA:acetoacetyl-CoA transferase, EC 2.8.3.9, 2.8.3.8
   Acetyl-CoA + Acetoacetate -> Acetate + Acetoacetyl-CoA  (cytoplasm)
   Genes: G_MEC6412524__46__1 and G_MEC6412523__46__1

143. Acetyl-CoA:butyrate-CoA transferase, EC 2.8.3.8
   Acetyl-CoA + Butyrate (n-C4:0) -> Acetate + Butanoyl-CoA  (cytoplasm)
   Genes: G_MEC6412524__46__1 and G_MEC6412523__46__1

144. Acetyl-CoA:hexanoate-CoA transferase, EC 2.8.3.8
   Acetyl-CoA + Hexanoate (n-C6:0) -> Acetate + Hexanoyl-CoA (n-C6:0CoA)  (cytoplasm)
   Genes: G_MEC6412524__46__1 and G_MEC6412523__46__1

145. Maltose O-acetyltransferase, EC 2.3.1.79
   Acetyl-CoA + Maltose <-> Acetyl-maltose + CoA  (cytoplasm)
   Genes: G_MEC6411979__46__1

146. Phenylacetyl-CoA thioesterase
   Phenylacetyl-CoA + H2O -> H+ + Phenylacetic acid + CoA  (cytoplasm)
   Genes: G_MEC6412364__46__1

147. Methylmalonyl-CoA decarboxylase, EC 4.1.1.9, 4.1.1.41
   H+ + (S)-Methylmalonyl-CoA -> Propanoyl-CoA + CO2  (cytoplasm)
   Genes: G_MEC6410125__46__1

148. Maltodextrin glucosidase (maltotriose), EC 3.2.1.20
   H2O + Maltotriose -> Maltose + D-Glucose  (cytoplasm)
   Genes: G_MEC6413044__46__1

149. Amylomaltase (maltohexaose), EC 2.4.1.25
   Maltose + Maltohexaose -> D-Glucose + Maltoheptaose  (cytoplasm)
   Genes: G_MEC6410514__46__1

150. Maltodextrin glucosidase (maltoheptaose), EC 3.2.1.20
   H2O + Maltoheptaose -> D-Glucose + Maltohexaose  (cytoplasm)
   Genes: G_MEC6413044__46__1

151. Maltodextrin glucosidase (maltohexaose), EC 3.2.1.20
   Maltohexaose + H2O -> D-Glucose + Maltopentaose  (cytoplasm)
   Genes: G_MEC6413044__46__1

152. Maltodextrin glucosidase (maltopentaose), EC 3.2.1.20, 3.2.1.74
   Maltopentaose + H2O -> D-Glucose + Maltotetraose  (cytoplasm)
   Genes: G_MEC6413044__46__1

153. Amylomaltase (maltotetraose), EC 2.4.1.25
   Maltose + Maltotetraose -> D-Glucose + Maltopentaose  (cytoplasm)
   Genes: G_MEC6410514__46__1

154. Amylomaltase (maltopentaose), EC 2.4.1.25
   Maltose + Maltopentaose -> D-Glucose + Maltohexaose  (cytoplasm)
   Genes: G_MEC6410514__46__1

155. Amylomaltase (maltotriose), EC 2.4.1.25
   Maltose + Maltotriose -> D-Glucose + Maltotetraose  (cytoplasm)
   Genes: G_MEC6410514__46__1

156. UDPglucose pyrophosphohydrolase, EC 3.6.1.8, 3.6.1.45, 3.6.1.9
   H2O + UDPglucose -> 2 H+ + D-Glucose 1-phosphate + UMP  (periplasm)
   Genes: G_MEC6412081__46__1

157. 2,5-diketo-D-gluconate reductase (NADH)
   H+ + 2,5-diketo-D-gluconate + NADH -> NAD+ + 5-Dehydro-D-gluconate  (cytoplasm)
   Genes: G_MEC6411152__46__1

158. Galactarate dehydratase, EC 4.2.1.42
   D-Galactarate -> 5-Dehydro-4-deoxy-D-glucarate + H2O  (cytoplasm)
   Genes: G_MEC6411587__46__1

159. 5-dehydro-4-deoxyglucarate aldolase, EC 4.1.2.20
   5-Dehydro-4-deoxy-D-glucarate -> 2-Hydroxy-3-oxopropanoate + Pyruvate  (cytoplasm)
   Genes: G_MEC6410837__46__1

160. 2,5-diketo-D-gluconate reductase (NADPH), EC 1.1.1.215
   H+ + 2,5-diketo-D-gluconate + NADPH -> NADP+ + 5-Dehydro-D-gluconate  (cytoplasm)
   Genes: G_MEC6411152__46__1

161. Galactitol-1-phosphate dehydrogenase, EC 1.1.1.251
   NAD+ + Galactitol 1-phosphate <-> H+ + D-Tagatose 6-phosphate + NADH  (cytoplasm)
   Genes: G_MEC6408216__46__1

162. Altronate hydrolase, EC 4.2.1.7
   D-Altronate -> 2-Dehydro-3-deoxy-D-gluconate + H2O  (cytoplasm)
   Genes: G_MEC6411587__46__1

163. Cinnamate dioxygenase, EC 1.14.12.19
   H+ + O2 + Trans-Cinnamate + NADH -> NAD+ + Cis-3-(3-carboxyethenyl)-3,5-cyclohexadiene-1,2-diol  (cytoplasm)
   Genes: G_MEC6412916__46__1 and G_MEC6408132__46__1 and G_MEC6411672__46__1

164. 2,3-dihydroxycinnamate dehydrogenase, EC 1.3.1.87
   NAD+ + Cis-3-(3-carboxyethenyl)-3,5-cyclohexadiene-1,2-diol -> H+ + 2,3-dihydroxicinnamic acid + NADH  (cytoplasm)
   Genes: G_MEC6409219__46__1

165. Phenylpropanoate Dioxygenase, EC 1.14.12.19
   H+ + O2 + Phenylpropanoate + NADH -> NAD+ + Cis-3-(3-carboxyethyl)-3,5-cyclohexadiene-1,2-diol  (cytoplasm)
   Genes: G_MEC6412916__46__1 and G_MEC6408132__46__1 and G_MEC6411672__46__1

166. 2,3-dihydroxyphenylpropionate dehydrogenase, EC 1.3.1.87
   NAD+ + Cis-3-(3-carboxyethyl)-3,5-cyclohexadiene-1,2-diol -> H+ + 3-(2,3-Dihydroxyphenyl)propanoate + NADH  (cytoplasm)
   Genes: G_MEC6409219__46__1

167. Gamma-glutamyl-gamma-aminobutyric acid hydrolase, EC 3.5.1.94
   Gamma-glutamyl-gamma aminobutyric acid + H2O -> L-Glutamate + 4-Aminobutanoate  (cytoplasm)

168. Gamma glutamyl putrescine synthase, EC 6.3.1.11
   ATP + L-Glutamate + Putrescine -> H+ + ADP + Phosphate + Gamma-glutamyl-putrescine  (cytoplasm)
   Genes: G_MEC6408777__46__1

169. Gamma glutamyl putrescine oxidase
   O2 + Gamma-glutamyl-putrescine + H2O -> Ammonium + Hydrogen peroxide + Gamma-glutamyl-gamma-butyraldehyde  (cytoplasm)
   Genes: G_MEC6410188__46__1

170. Gamma-glutamyl-gamma aminobutyric acid dehydrogenase, EC 1.2.1.-
   NADP+ + H2O + Gamma-glutamyl-gamma-butyraldehyde <-> Gamma-glutamyl-gamma aminobutyric acid + 2 H+ + NADPH  (cytoplasm)
   Genes: G_MEC6410183__46__1 or G_MEC6408370__46__1 or G_MEC6408370__46__1 or G_MEC6408370__46__1 or G_MEC6412366__46__1 or G_MEC6413474__46__1 or G_MEC6409334__46__1 or G_MEC6408778__46__1

Genes: G_MEC6413431__46__1, G_MEC6410407__46__1, G_MEC6412969__46__1, G_MEC6408180__46__1, G_MEC6410924__46__1, G_MEC6410412__46__1, G_MEC6409466__46__1, G_MEC6409067__46__1, G_MEC6408317__46__1, G_MEC6409534__46__1, G_MEC6411766__46__1, G_MEC6408779__46__1, G_MEC6410837__46__1, G_MEC6408212__46__1, G_MEC6410414__46__1, G_MEC6409476__46__1, G_MEC6409335__46__1, G_MEC6408912__46__1, G_MEC6409219__46__1, G_MEC6409975__46__1, G_MEC6410468__46__1, G_MEC6412524__46__1, G_MEC6412523__46__1, G_MEC6409938__46__1, G_MEC6408364__46__1, G_MEC6409218__46__1, G_MEC6408707__46__1, G_MEC6408358__46__1, G_MEC6408262__46__1, G_MEC6408241__46__1, G_MEC6407926__46__1, G_MEC6413319__46__1, G_MEC6411758__46__1, G_MEC6411152__46__1, G_MEC6410830__46__1, G_MEC6410771__46__1, G_MEC6409895__46__1, G_MEC6409647__46__1, G_MEC6413416__46__1, G_MEC6412534__46__1, G_MEC6412537__46__1, G_MEC6412494__46__1, G_MEC6409196__46__1, G_MEC6411416__46__1, G_MEC6409896__46__1, G_MEC6409514__46__1, G_MEC6408298__46__1, G_MEC6408743__46__1, G_MEC6410281__46__1, G_MEC6410183__46__1, G_MEC6408370__46__1, G_MEC6412366__46__1, G_MEC6413474__46__1, G_MEC6409334__46__1, G_MEC6408778__46__1, G_MEC6412363__46__1, G_MEC6413740__46__1, G_MEC6407923__46__1, G_MEC6412141__46__1, G_MEC6413022__46__1, G_MEC6408363__46__1, G_MEC6412496__46__1, G_MEC6412321__46__1, G_MEC6413194__46__1, G_MEC6410188__46__1, G_MEC6409369__46__1, G_MEC6408216__46__1, G_MEC6411802__46__1, G_MEC6409410__46__1, G_MEC6413273__46__1, G_MEC6409700__46__1, G_MEC6408143__46__1, G_MEC6412365__46__1, G_MEC6410418__46__1, G_MEC6408300__46__1, G_MEC6408299__46__1, G_MEC6408140__46__1, G_MEC6412991__46__1, G_MEC6412974__46__1, G_MEC6413266__46__1, G_MEC6411740__46__1, G_MEC6411253__46__1, G_MEC6411104__46__1, G_MEC6410968__46__1, G_MEC6410390__46__1, G_MEC6410373__46__1, G_MEC6409978__46__1, G_MEC6407915__46__1, G_MEC6410319__46__1, G_MEC6412478__46__1, G_MEC6408965__46__1, G_MEC6408667__46__1, G_MEC6411992__46__1, G_MEC6410819__46__1, G_MEC6412738__46__1, G_MEC6412371__46__1, G_MEC6410856__46__1, G_MEC6410469__46__1, G_MEC6409204__46__1, G_MEC6413278__46__1, G_MEC6410388__46__1, G_MEC6410078__46__1, G_MEC6408607__46__1, G_MEC6408295__46__1, G_MEC6412495__46__1, G_MEC6412024__46__1, G_MEC6412236__46__1, G_MEC6412238__46__1, G_MEC6412237__46__1, G_MEC6412377__46__1, G_MEC6412505__46__1, G_MEC6408777__46__1, G_MEC6409154__46__1, G_MEC6410342__46__1, G_MEC6410172__46__1, G_MEC6409322__46__1, G_MEC6409324__46__1, G_MEC6409323__46__1, G_MEC6410070__46__1, G_MEC6411320__46__1, G_MEC6410648__46__1, G_MEC6410471__46__1, G_MEC6413460__46__1, G_MEC6412044__46__1, G_MEC6413058__46__1, G_MEC6412364__46__1, G_MEC6409931__46__1, G_MEC6409934__46__1, G_MEC6409930__46__1, G_MEC6409144__46__1, G_MEC6410180__46__1, G_MEC6408439__46__1, G_MEC6412990__46__1, G_MEC6409712__46__1, G_MEC6413252__46__1, G_MEC6413010__46__1, G_MEC6409377__46__1, G_MEC6413731__46__1, G_MEC6410358__46__1, G_MEC6411670__46__1, G_MEC6410820__46__1, G_MEC6410125__46__1, G_MEC6413044__46__1, G_MEC6412081__46__1, G_MEC6412906__46__1, G_MEC6411587__46__1, G_MEC6408211__46__1, G_MEC6409524__46__1, G_MEC6411979__46__1, G_MEC6410514__46__1, G_MEC6409112__46__1, G_MEC6412916__46__1, G_MEC6408132__46__1, G_MEC6411672__46__1, G_MEC6409924__46__1

Subsystem: Alternate Carbon Metabolism